YL44 (AGStecher/OMM12-Resource): phosphate acquisition
Organism: Akkermansia muciniphila
3 reactions.

1. Glycerone phosphate phosphohydrolase (alkaline optimum), EC 3.1.3.1
   H2O + Glycerone-phosphate => Phosphate + Glycerone  (cytosol)
   KEGG R01010; MetaNetX MNXR95764

2. thiamin monophosphate phosphohydrolase, EC 3.1.3.1
   H2O + Thiamine phosphate => Phosphate + Thiamin  (cytosol)
   KEGG R02135; MetaNetX MNXR104823

3. 4-Nitrophenyl phosphate phosphohydrolase, EC 3.1.3.1
   H2O + 4-Nitrophenyl phosphate => Phosphate + PNP  (cytosol)
   KEGG R03024; MetaNetX MNXR107896